Nitrogen Metabolism in an organism or community that the file does not name
Subsystem of iECs_1301 (pascalaldo/bigg_models_data), a genome-scale metabolic model of an organism or community that the file does not name. It holds 10 reactions and 15 genes.

- Allantoin + H2O => Allantoate + H+ in the cytosol. allantoinase (EC 3.5.2.5), encoded by allB.
- Bicarbonate + 3 H+ + Cyanate => Ammonium + 2 CO2 in the cytosol. Cyanate aminohydrolase (EC 4.2.1.104), encoded by ECs0393.
- NADH + H+ + 2 Nitric oxide => Nitrous oxide + NAD+ + H2O in the cytosol. NADH:flavorubredoxin oxidoreductase (EC 1.7.1.14), encoded by ECs3566 and ECs3567.
- Ubiquinol-8 [cytosol] + Nitrate [periplasm] => Nitrite [periplasm] + Ubiquinone-8 [cytosol] + H2O [periplasm]. Nitrate reductase (Ubiquinol-8), encoded by (ECs3092 and ECs3095) and ECs3091 and ECs3094 and ECs3093.
- 3 Ubiquinol-8 [cytosol] + Nitrite [periplasm] + 2 H+ [periplasm] => 2 H2O [periplasm] + 3 Ubiquinone-8 [cytosol] + Ammonium [periplasm]. nitrite Reductase (Ubiquinole-8, periplasm), encoded by ECs5052 and ECs5053 and ECs5054 and ECs5055.
- 3 Menaquinol 8 [cytosol] + Nitrite [periplasm] + 2 H+ [periplasm] => 2 H2O [periplasm] + Ammonium [periplasm] + 3 Menaquinone 8 [cytosol]. nitrite Reductase (Menaquinole-8, periplasm), encoded by ECs5052 and ECs5053 and ECs5054 and ECs5055.
- Menaquinol 8 [cytosol] + Nitrate [periplasm] => Nitrite [periplasm] + H2O [periplasm] + Menaquinone 8 [cytosol]. Nitrate reductase (Menaquinol-8) (periplasm) (EC 1.7.99.4), encoded by (ECs3092 and ECs3095) and ECs3091.
- NADH + 2 O2 + 2 Nitric oxide => 2 Nitrate + NAD+ + H+ in the cytosol. nitric oxide dioxygenase (EC 1.14.12.17), encoded by ECs3418.
- 2 O2 + 2 Nitric oxide + NADPH => 2 Nitrate + H+ + NADP+ in the cytosol. nitric oxide dioxygenase (EC 1.14.12.17), encoded by ECs3418.
- (-)-Ureidoglycolate + 2 H+ + H2O => Glyoxylate + 2 Ammonium + CO2 in the cytosol. Ureidoglycolate hydrolase (EC 3.5.1.116, 3.5.3.19), encoded by ECs0566.

Genes: allB, ECs0393, ECs3566, ECs3567, ECs3092, ECs3095, ECs3091, ECs3094, ECs3093, ECs3418, ECs5052, ECs5053, ECs5054, ECs5055, ECs0566